Cholesterol metabolism in Enterococcus faecium DO
Subsystem of AGORA2 Enterococcus faecium DO, a genome-scale metabolic model of Enterococcus faecium DO, version 2.01. It holds 3 reactions and 3 genes.

1. Dimethylallyltranstransferase, EC 2.5.1.1
   Dimethylallyl diphosphate + Isopentenyl diphosphate → Geranyl diphosphate + Diphosphate  (cytosol)
   Genes: EFAEDRAFT_RS02685 and unknown genes

2. Geranyltranstransferase, EC 2.5.1.10
   Geranyl diphosphate + Isopentenyl diphosphate → Farnesyl diphosphate + Diphosphate  (cytosol)
   Genes: EFAEDRAFT_RS02685 and unknown genes

3. Farnesyltranstransferase, EC 2.5.1.29
   Farnesyl diphosphate + Isopentenyl diphosphate → 2-trans,6-trans,10-trans-geranylgeranyl diphosphate(3-) + Diphosphate  (cytosol)
   Genes: EFAEDRAFT_RS12240 or EFAEDRAFT_RS12235

Genes: EFAEDRAFT_RS02685, EFAEDRAFT_RS12240, EFAEDRAFT_RS12235